One subsystem of AGORA2 Escherichia coli KTE43, a genome-scale metabolic model of Escherichia coli KTE43, version 2.01: 18 reactions and 10 genes.

1. Hydrolysis of L-alanyl-L-aspartate, EC 3.4.11.23
   L-alanyl-L-aspartate + H2O ⇌ L-alanine + L-aspartate  (cytosol)
   Genes: (WGG_RS22030 or WP_001018194.1) or WGG_RS00910 or WGG_RS10750 or WGG_RS17995 or WGG_RS21370 or WGG_RS18740 or (WP_000133524.1 or WGG_RS10140) or (WGG_RS18740 or WGG_RS00410)

2. Hydrolysis of L-alanyl-L-glutamine, EC 3.4.11.23
   L-alanyl-L-glutamine + H2O ⇌ L-alanine + L-glutamine  (cytosol)
   Genes: (WGG_RS22030 or WP_001018194.1) or WGG_RS00910 or WGG_RS10750 or WGG_RS17995 or WGG_RS21370 or WGG_RS18740 or (WP_000133524.1 or WGG_RS10140) or (WGG_RS18740 or WGG_RS00410)

3. Hydrolysis of L-alanyl-L-glutamate, EC 3.4.11.23
   L-alanyl-L-glutamate + H2O ⇌ L-alanine + L-glutamate  (cytosol)
   Genes: (WP_001018194.1 or WGG_RS22030) or WGG_RS00910 or WGG_RS10750 or WGG_RS17995 or WGG_RS21370 or WGG_RS18740 or (WGG_RS10140 or WP_000133524.1) or (WGG_RS00410 or WGG_RS18740)

4. Hydrolysis of L-alanylglycine, EC 3.4.11.23
   L-alanylglycine + H2O ⇌ L-alanine + Glycine  (cytosol)
   Genes: (WGG_RS22030 or WP_001018194.1) or WGG_RS00910 or WGG_RS10750 or WGG_RS17995 or WGG_RS21370 or WGG_RS18740 or (WGG_RS10140 or WP_000133524.1) or (WGG_RS00410 or WGG_RS18740)

5. Hydrolysis of L-alanyl-L-histidine, EC 3.4.11.23
   L-alanyl-L-histidine + H2O ⇌ L-alanine + L-histidine  (cytosol)
   Genes: (WP_001018194.1 or WGG_RS22030) or WGG_RS00910 or WGG_RS10750 or WGG_RS17995 or WGG_RS21370 or WGG_RS18740 or (WGG_RS10140 or WP_000133524.1) or (WGG_RS18740 or WGG_RS00410)

6. Hydrolysis of L-alanyl-L-leucine, EC 3.4.11.23
   L-alanyl-L-leucine + H2O ⇌ L-alanine + L-leucine  (cytosol)
   Genes: (WGG_RS22030 or WP_001018194.1) or WGG_RS00910 or WGG_RS10750 or WGG_RS17995 or WGG_RS21370 or WGG_RS18740 or (WGG_RS10140 or WP_000133524.1) or (WGG_RS18740 or WGG_RS00410)

7. Hydrolysis of L-alanyl-L-threonine, EC 3.4.11.23
   L-alanyl-L-threonine + H2O ⇌ L-alanine + L-threonine  (cytosol)
   Genes: (WGG_RS22030 or WP_001018194.1) or WGG_RS00910 or WGG_RS10750 or WGG_RS17995 or WGG_RS21370 or WGG_RS18740 or (WGG_RS10140 or WP_000133524.1) or (WGG_RS18740 or WGG_RS00410)

8. Hydrolysis of L-methionyl-L-alanine, EC 3.4.11.23
   H2O + L-methionyl-L-alanine ⇌ L-alanine + L-methionine  (cytosol)
   Genes: (WP_001018194.1 or WGG_RS22030) or WGG_RS00910 or WGG_RS10750 or WGG_RS17995 or WGG_RS21370 or WGG_RS18740 or (WGG_RS10140 or WP_000133524.1) or (WGG_RS18740 or WGG_RS00410)

9. Hydrolysis of Glycyl-L-methionine, EC 3.4.11.23
   Glycyl-L-methionine + H2O ⇌ Glycine + L-methionine  (cytosol)
   Genes: (WGG_RS22030 or WP_001018194.1) or WGG_RS00910 or WGG_RS10750 or WGG_RS17995 or WGG_RS21370 or WGG_RS18740 or (WP_000133524.1 or WGG_RS10140) or (WGG_RS00410 or WGG_RS18740)

10. Hydrolysis of Glycyl-L-asparagine, EC 3.4.11.23
   Glycyl-L-asparagine + H2O ⇌ L-asparagine + Glycine  (cytosol)
   Genes: (WGG_RS22030 or WP_001018194.1) or WGG_RS00910 or WGG_RS10750 or WGG_RS17995 or WGG_RS21370 or WGG_RS18740 or (WP_000133524.1 or WGG_RS10140) or (WGG_RS00410 or WGG_RS18740)

11. Hydrolysis of Glycyl-L-aspartate, EC 3.4.11.23
   Glycyl-L-aspartate + H2O ⇌ L-aspartate + Glycine  (cytosol)
   Genes: (WGG_RS22030 or WP_001018194.1) or WGG_RS00910 or WGG_RS10750 or WGG_RS17995 or WGG_RS21370 or WGG_RS18740 or (WP_000133524.1 or WGG_RS10140) or (WGG_RS18740 or WGG_RS00410)

12. Hydrolysis of Glycyl-L-glutamine, EC 3.4.11.23
   Glycyl-L-glutamine + H2O ⇌ L-glutamine + Glycine  (cytosol)
   Genes: (WGG_RS22030 or WP_001018194.1) or WGG_RS00910 or WGG_RS10750 or WGG_RS17995 or WGG_RS21370 or WGG_RS18740 or (WP_000133524.1 or WGG_RS10140) or (WGG_RS18740 or WGG_RS00410)

13. Hydrolysis of Glycyl-L-glutamate, EC 3.4.11.23
   Glycyl-L-glutamate + H2O ⇌ L-glutamate + Glycine  (cytosol)
   Genes: (WP_001018194.1 or WGG_RS22030) or WGG_RS00910 or WGG_RS10750 or WGG_RS17995 or WGG_RS21370 or WGG_RS18740 or (WP_000133524.1 or WGG_RS10140) or (WGG_RS18740 or WGG_RS00410)

14. Hydrolysis of Glycylleucine, EC 3.4.11.2
   Glycylleucine + H2O ⇌ Glycine + L-leucine  (cytosol)
   Genes: (WGG_RS22030 or WP_001018194.1) or WGG_RS00910 or WGG_RS10750 or WGG_RS17995 or WGG_RS21370 or WGG_RS18740 or (WGG_RS10140 or WP_000133524.1) or (WGG_RS18740 or WGG_RS00410)

15. Hydrolysis of Glycylphenylalanine, EC 3.4.11.2
   Glycylphenylalanine + H2O ⇌ Glycine + L-phenylalanine  (cytosol)
   Genes: (WP_001018194.1 or WGG_RS22030) or WGG_RS00910 or WGG_RS10750 or WGG_RS17995 or WGG_RS21370 or WGG_RS18740 or (WP_000133524.1 or WGG_RS10140) or (WGG_RS00410 or WGG_RS18740)

16. Hydrolysis of Prolylglycine, EC 3.4.13.18
   Glycylproline + H2O ⇌ Glycine + L-proline  (cytosol)
   Genes: (WP_001018194.1 or WGG_RS22030) or WGG_RS00910 or WGG_RS10750 or WGG_RS17995 or WGG_RS21370 or WGG_RS18740 or (WP_000133524.1 or WGG_RS10140) or (WGG_RS00410 or WGG_RS18740)

17. Hydrolysis of Glycyl-L-tyrosine, EC 3.4.11.23
   Glycyl-L-tyrosine + H2O ⇌ Glycine + L-tyrosine  (cytosol)
   Genes: (WGG_RS22030 or WP_001018194.1) or WGG_RS00910 or WGG_RS10750 or WGG_RS17995 or WGG_RS21370 or WGG_RS18740 or (WP_000133524.1 or WGG_RS10140) or (WGG_RS18740 or WGG_RS00410)

18. Gly-Cys aminopeptidase
   Gly-Cys + H2O → L-cysteine + Glycine  (cytosol)
   Genes: (WP_001018194.1 or WGG_RS22030) or WGG_RS00910 or WGG_RS10750 or WGG_RS17995 or WGG_RS21370 or WGG_RS18740 or (WGG_RS10140 or WP_000133524.1) or (WGG_RS00410 or WGG_RS18740)

Genes: WGG_RS22030, WP_001018194.1, WGG_RS00910, WGG_RS10750, WGG_RS17995, WGG_RS21370, WGG_RS18740, WP_000133524.1, WGG_RS10140, WGG_RS00410

Subsystem: Peptide metabolism